Cell wall biosynthesis in Campylobacter coli LMG 23342
Subsystem of AGORA2 Campylobacter coli LMG 23342, a genome-scale metabolic model of Campylobacter coli LMG 23342, version 2.01. It holds 25 reactions and 29 genes.

1. R07384
   CMP + 2 proton + Plasmenylethanolamine <=> 1-Alkenyl-2-acylglycerol + CDP-ethanolamine(1-)  (cytosol)
   Genes: CCO78_RS02295 or mraY [WP_002778429.1]
   MetaNetX MNXR17268

2. Ethanolamine ammonia-lyase, EC 4.3.1.7
   Ethanolamine => Acetaldehyde + Ammonium  (cytosol)
   Genes: WP_002829458.1 or CCO78_RS04085 or WP_002779069.1 or WP_002831549.1 or CCO78_RS06700
   Rhea 15316; KEGG R00749; MetaNetX MNXR97968

3. glucosamine-1-phosphate N-acetyltransferase, EC 2.3.1.157
   Acetyl-CoA + D-Glucosamine 1-phosphate => N-Acetyl-D-glucosamine 1-phosphate + Coenzyme A + proton  (cytosol)
   Genes: 887305.3.1319_5_4.peg
   MetaNetX MNXR2417

4. glutamine synthetase (uaaAgld), EC 6.3.1.2
   ATP + Ammonium + Undecaprenyl-diphospho-N-acetylmuramoyl-(N-acetylglucosamine)-L-alanyl-D-glutamyl-L-lysyl-D-alanyl-D-alanine => ADP + proton + hydrogenphosphate + Undecaprenyl-diphospho-N-acetylmuramoyl-(N-acetylglucosamine)-L-alanyl-D-glutaminyl-L-lysyl-D-alanyl-D-alanine  (cytosol)
   Genes: CCO78_RS06155
   MetaNetX MNXR83019

5. Hexadecanoyl(palmitoyl)-glycerol-3-phosphate O-acyltransferase
   Glycerol 3-phosphate + fa6coa,Iso-C16:0 CoA Isohexadecanoyl-CoA <=> 1-hexadecanoyl-sn-glycerol 3-phosphate + Coenzyme A  (cytosol)
   Genes: plsY [WP_002778250.1] or (CCO78_RS04690 and CCO78_RS00620)
   MetaNetX MNXR80496

6. phosphoglucosamine mutase, EC 5.4.2.10
   D-Glucosamine 1-phosphate <=> D-Glucosamine 6-phosphate  (cytosol)
   Genes: 887305.3.214_3.peg or 887305.3.350_3.peg
   MetaNetX MNXR4183

7. Stearoyl-glycerol-3-phosphate O-acyltransferase
   Glycerol 3-phosphate + Stearoyl-CoA (n-C18:0CoA) => 1-octadecanoyl-sn-glycerol 3-phosphate + Coenzyme A  (cytosol)
   Genes: plsY [WP_002778250.1] or (CCO78_RS04690 and CCO78_RS00620)
   MetaNetX MNXR92341

8. Tetradecanoyl-CoA(myristoyl)-glycerol-3-phosphate O-acyltransferase
   Glycerol 3-phosphate + Tetradecanoyl-CoA (n-C14:0CoA) <=> 1-tetradecanoyl-sn-glycerol 3-phosphate + Coenzyme A  (cytosol)
   Genes: plsY [WP_002778250.1] or (CCO78_RS04690 and CCO78_RS00620)
   MetaNetX MNXR28660

9. DTDP-4-Dehydrorhamnose 3, 5-Epimerase, EC 5.1.3.13
   dTDP-4-dehydro-6-deoxy-alpha-D-glucose(2-) => dTDP-4-dehydro-6-deoxy-L-mannose(2-)  (cytosol)
   MetaNetX MNXR74752

10. UDP-N-acetylenolpyruvoylglucosamine reductase, EC 1.1.1.158
   proton + Nicotinamide adenine dinucleotide phosphate - reduced + UDP-N-acetyl-3-O-(1-carboxyvinyl)-D-glucosamine => Nicotinamide adenine dinucleotide phosphate + UDP-N-acetylmuramate  (cytosol)
   Genes: CCO78_RS03715 or FOC43_RS07065 [WP_002779417.1]
   MetaNetX MNXR55988

11. UDP-N-acetylmuramoyl-L-alanine synthetase, EC 6.3.2.8
   L-alanine + ATP + UDP-N-acetylmuramate => ADP + proton + hydrogenphosphate + UDP-N-acetylmuramoyl-L-alanine  (cytosol)
   Genes: CCO78_RS05620
   MetaNetX MNXR55986

12. UDP-N-acetylmuramoyl-L-alanyl-D-glutamate synthetase, EC 6.3.2.9
   ATP + D-Glutamate + UDP-N-acetylmuramoyl-L-alanine => ADP + proton + hydrogenphosphate + UDP-N-acetylmuramoyl-L-alanyl-D-glutamate  (cytosol)
   Genes: WP_002778428.1 or CCO78_RS02300
   MetaNetX MNXR5205

13. UDP-N-acetylmuramoyl-L-alanyl-D-glutamate:L-lysine ligase
   ATP + L-lysine + UDP-N-acetylmuramoyl-L-alanyl-D-glutamate <=> ADP + proton + hydrogenphosphate + UDP-N-acetylmuramoyl-L-alanyl-alpha-D-glutamyl-L-lysine  (cytosol)
   Genes: FOC43_RS01605 [WP_002777380.1] or CCO78_RS03570

14. UDP-N-acetylmuramoyl-L-alanyl-D-glutamyl-meso-2,6-diaminopimelate synthetase, EC 6.3.2.13
   meso-2,6-Diaminoheptanedioate + ATP + UDP-N-acetylmuramoyl-L-alanyl-D-glutamate => ADP + proton + hydrogenphosphate + UDP-N-acetylmuramoyl-L-alanyl-D-gamma-glutamyl-meso-2,6-diaminopimelate  (cytosol)
   Genes: CCO78_RS02460 or FOC43_RS07895 [WP_002790243.1]
   MetaNetX MNXR5186

15. UDP-N-acetylmuramoyl-L-alanyl-D-glutamyl-meso-2,6-diaminopimeloyl-D-alanyl-D-alanine synthetase, EC 6.3.2.15
   D-Alanyl-D-alanine + ATP + UDP-N-acetylmuramoyl-L-alanyl-D-gamma-glutamyl-meso-2,6-diaminopimelate => ADP + proton + hydrogenphosphate + UDP-N-acetylmuramoyl-L-alanyl-D-glutamyl-meso-2,6-diaminopimeloyl-D-alanyl-D-alanine  (cytosol)
   MetaNetX MNXR5251

16. phospho-N-acetylmuramoyl-pentapeptide-transferase (meso-2,6-diaminopimelate), EC 2.7.8.13
   Undecaprenyl phosphate + UDP-N-acetylmuramoyl-L-alanyl-D-glutamyl-meso-2,6-diaminopimeloyl-D-alanyl-D-alanine => Undecaprenyl-diphospho-N-acetylmuramoyl-L-alanyl-D-glutamyl-meso-2,6-diaminopimeloyl-D-alanyl-D-alanine + UMP  (cytosol)
   Genes: mraY [WP_002778429.1] or CCO78_RS02295
   MetaNetX MNXR4101

17. UDP-N-acetylglucosamine-N-acetylmuramyl-(pentapeptide)pyrophosphoryl-undecaprenol N-acetylglucosamine transferase, EC 2.4.1.227
   UDP-N-acetyl-alpha-D-glucosamine(2-) + Undecaprenyl-diphospho-N-acetylmuramoyl-L-alanyl-D-glutamyl-meso-2,6-diaminopimeloyl-D-alanyl-D-alanine => proton + Undecaprenyl-diphospho-N-acetylmuramoyl-(N-acetylglucosamine)-L-ala-D-glu-meso-2,6-diaminopimeloyl-D-ala-D-ala + UDP  (cytosol)
   Genes: CCO78_RS05525 or WP_002779076.1
   MetaNetX MNXR55985

18. glutamine synthetase (uaagmda), EC 6.3.1.2
   ATP + Ammonium + Undecaprenyl-diphospho-N-acetylmuramoyl-(N-acetylglucosamine)-L-ala-D-glu-meso-2,6-diaminopimeloyl-D-ala-D-ala => ADP + proton + hydrogenphosphate + Undecaprenyl-diphospho-N-acetylmuramoyl-(N-acetylglucosamine)-L-alanyl-D-glutaminyl-meso-2,6-diaminopimeloyl-D-alanyl-D-alanine  (cytosol)
   Genes: CCO78_RS06155
   MetaNetX MNXR83021

19. Peptidoglycan subunit synthesis
   Peptidoglycan polymer (n-1 subunits) + proton + Undecaprenyl-diphospho-N-acetylmuramoyl-(N-acetylglucosamine)-L-ala-D-glu-meso-2,6-diaminopimeloyl-D-ala-D-ala => Peptidoglycan polymer (n subunits) + Carbon dioxide + Undecaprenyl diphosphate  (cytosol)
   Genes: CCO78_RS07905
   MetaNetX MNXR67415

20. undecaprenyl-diphosphatase, EC 3.6.1.27
   Water + Undecaprenyl diphosphate => proton + hydrogenphosphate + Undecaprenyl phosphate  (cytosol)
   Genes: CCO78_RS05970
   MetaNetX MNXR55989

21. phospho-N-acetylmuramoyl-pentapeptide-transferase (gamma-glutamate), EC 2.7.8.13
   UDP-N-acetylmuramoyl-L-alanyl-gamma-D-glutamyl-L-lysyl-D-alanyl-D-alanine + Undecaprenyl phosphate => Undecaprenyl-diphospho-N-acetylmuramoyl-L-alanyl-gamma-D-glutamyl-L-lysyl-D-alanyl-D-alanine + UMP  (cytosol)
   Genes: CCO78_RS02295 or mraY [WP_002778429.1]
   MetaNetX MNXR55822

22. UDP-N-acetylglucosamine-N-acetylmuramyl-(pentapeptide)pyrophosphoryl-undecaprenol N-acetylglucosamine transferase, EC 2.4.1.227
   Undecaprenyl-diphospho-N-acetylmuramoyl-L-alanyl-gamma-D-glutamyl-L-lysyl-D-alanyl-D-alanine + UDP-N-acetyl-alpha-D-glucosamine(2-) => proton + Undecaprenyl-diphospho-N-acetylmuramoyl-(N-acetylglucosamine)-L-alanyl-gamma-D-glutamyl-L-lysyl-D-alanyl-D-alanine + UDP  (cytosol)
   Genes: CCO78_RS05525 or WP_002779076.1
   MetaNetX MNXR55984

23. glutamine synthetase (uaaGgla), EC 6.3.1.2
   ATP + Ammonium + Undecaprenyl-diphospho-N-acetylmuramoyl-(N-acetylglucosamine)-L-alanyl-gamma-D-glutamyl-L-lysyl-D-alanyl-D-alanine => ADP + proton + hydrogenphosphate + Undecaprenyl-diphospho-N-acetylmuramoyl-(N-acetylglucosamine)-L-alanyl-D-isoglutaminyl-L-lysyl-D-alanyl-D-alanine  (cytosol)
   Genes: CCO78_RS06155
   MetaNetX MNXR83020

24. Undecaprenyl diphosphate synthase, EC 2.5.1.31
   Farnesyl diphosphate + 8 Isopentenyl diphosphate => 8 Diphosphate + Undecaprenyl diphosphate  (cytosol)
   Genes: CCO78_RS01900
   MetaNetX MNXR55990

25. URFGTT, EC 2.1.1.-
   2-Octaprenyl-6-methoxy-1,4-benzoquinone + S-Adenosyl-L-methionine => 2-Octaprenyl-3-methyl-6-methoxy-1,4-benzoquinone + S-Adenosyl-L-homocysteine + proton  (cytosol)
   Genes: 887305.3.759_13.peg
   MetaNetX MNXR56039